One subsystem of output_pathwaytools_IAI1 (PaulineGHG/aucomana), a genome-scale metabolic model of an organism or community that the file does not name: 3 reactions and 3 genes.

1. GDP-D-mannose dehydratase, NAD(P)-binding
   GDP-α-D-mannose => GDP-4-dehydro-α-D-rhamnose + H2O  (cytosol)
   Genes: ECIAI1_2128

2. GDP-mannose mannosyl hydrolase
   GDP-4-dehydro-α-D-rhamnose => GDP-4-dehydro-6-deoxy-β-L-galactose  (cytosol)
   Genes: (ECIAI1_2127) or (ECIAI1_2126)

3. GDP-mannose mannosyl hydrolase
   GDP-4-dehydro-6-deoxy-β-L-galactose + NADPH + H+ => GDP-β-L-fucose + NADP+  (cytosol)
   Genes: (ECIAI1_2127) or (ECIAI1_2126)

Subsystem: GDP-L-fucose biosynthesis I (from GDP-D-mannose)